Parabacteroides_distasonis_MODEL (pavan-kumar-s/community_modelling): Propanoate metabolism
Organism: Parabacteroides distasonis
6 reactions and 11 genes.
The model file names no subsystems; reactions are grouped by the subsystem or pathway that their identifiers have in BiGG, VMH, KEGG or MetaCyc, so a group may be only a fragment of its pathway.

- CoA + 2-Oxobutyrate <=> Formate + Propionyl-CoA in the cytosol. propanoyl-CoA:formate C-propanoyltransferase (EC 2.3.1.54, 2.3.1.-), encoded by Parabacteroides_distasonis.CDS.3681 and Parabacteroides_distasonis.CDS.1686 and Parabacteroides_distasonis.CDS.502.
- Phosphate + Propionyl-CoA <=> CoA + Propionyl phosphate in the cytosol. propanoyl-CoA:phosphate propanoyltransferase (EC 2.3.1.-, 2.3.1.222, 2.3.1.8), encoded by Parabacteroides_distasonis.CDS.3703.
- Glycerone-phosphate => Phosphate + 2-Oxopropanal in the cytosol. glycerone-phosphate phosphate-lyase (methylglyoxal-forming) (EC 4.2.3.3), encoded by Parabacteroides_distasonis.CDS.1911 and Parabacteroides_distasonis.CDS.2255.
- NADPH + H+ + 2-Oxopropanal <=> NADP + Acetol in the cytosol. aldose reductase (methylglyoxal) (EC 1.1.1.-), encoded by Parabacteroides_distasonis.CDS.406 and Parabacteroides_distasonis.CDS.237.
- H+ + D-methylmalonyl-CoA => CO2 + Propionyl-CoA in the cytosol. (S)-methylmalonyl-CoA carboxy-lyase (propanoyl-CoA-forming) (EC 4.1.1.41, 4.1.1.94, 7.2.4.3), encoded by Parabacteroides_distasonis.CDS.3128 or Parabacteroides_distasonis.CDS.3131.
- CoA + Propionyladenylate => AMP + H+ + Propionyl-CoA in the cytosol. Propionyladenylate:CoA propionyltransferase (EC 6.2.1.1, 6.2.1.17), encoded by Parabacteroides_distasonis.CDS.2029.